Citrate cycle (TCA cycle) in Pseudomonas aeruginosa
Subsystem of Pseudomonas_aeruginosa_M74707_SEED_model (liaochen1988/Source_code_for_Pseudomonas_Metabolomics_Paper), a genome-scale metabolic model of Pseudomonas aeruginosa. It holds 10 reactions and 14 genes.
The model file names no subsystems; reactions are grouped by the subsystem or pathway that their identifiers have in BiGG, VMH, KEGG or MetaCyc, so a group may be only a fragment of its pathway.

1. Succinate:CoA ligase (ADP-forming) (rxn00285_c0), EC 6.2.1.5
   ATP + CoA + Succinate <-> ADP + Phosphate + Succinyl-CoA  (cytosol_0)
   Genes: fig|287.6625.peg.3626 and fig|287.6625.peg.3627

2. succinyl-CoA:enzyme N6-(dihydrolipoyl)lysine S-succinyltransferase (rxn01872_c0), EC 2.3.1.61
   Succinyl-CoA + Dihydrolipoamide <-> CoA + S-Succinyldihydrolipoamide  (cytosol_0)
   Genes: fig|287.6625.peg.3629

3. 3-Carboxy-1-hydroxypropyl-ThPP:lipoamde (rxn02376_c0), EC 1.2.4.2
   Lipoamide + 3-Carboxy-1-hydroxypropyl-ThPP <-> TPP + S-Succinyldihydrolipoamide  (cytosol_0)
   Genes: fig|287.6625.peg.3630 or fig|287.6625.peg.5821

4. 2-Oxoglutarate:Thiamin diphosphate 2-oxidoreductase(decarboxylating (rxn00441_c0), EC 1.2.4.2
   2-Oxoglutarate + TPP + H+ -> CO2 + 3-Carboxy-1-hydroxypropyl-ThPP  (cytosol_0)
   Genes: fig|287.6625.peg.3630 or fig|287.6625.peg.5821

5. S malate hydro lyase fumarate forming (rxn00799_c0), EC 4.2.1.2
   L-Malate <-> H2O + Fumarate  (cytosol_0)
   Genes: fig|287.6625.peg.4785 or (fig|287.6625.peg.4925 or fig|287.6625.peg.4537)

6. Isocitrate:NADP+ oxidoreductase (decarboxylating) (rxn01387_c0), EC 1.1.1.42
   NADP + Isocitrate <-> NADPH + H+ + Oxalosuccinate  (cytosol_0)
   Genes: fig|287.6625.peg.2636 or fig|287.6625.peg.2635

7. oxalosuccinate carboxy lyase 2 oxoglutarate forming (rxn00199_c0), EC 1.1.1.42, 4.1.1.-
   H+ + Oxalosuccinate -> CO2 + 2-Oxoglutarate  (cytosol_0)
   Genes: fig|287.6625.peg.2635 or fig|287.6625.peg.2636

8. isocitrate hydro lyase cis aconitate forming (rxn01388_c0), EC 4.2.1.3
   Isocitrate <-> H2O + cis-Aconitate  (cytosol_0)
   Genes: fig|287.6625.peg.3369 or (fig|287.6625.peg.3700 and (fig|287.6625.peg.3700 or fig|287.6625.peg.3369))

9. citrate hydro lyase cis aconitate forming (rxn00974_c0), EC 4.2.1.3, 4.2.1.4
   Citrate <-> H2O + cis-Aconitate  (cytosol_0)
   Genes: fig|287.6625.peg.3369 or (fig|287.6625.peg.3700 and (fig|287.6625.peg.3700 or fig|287.6625.peg.3369))

10. acetyl CoA oxaloacetate C acetyltransferase thioester hydrolysing (rxn00256_c0), EC 2.3.3.1, 2.3.3.16, 2.3.3.3
   H2O + Acetyl-CoA + Oxaloacetate -> CoA + H+ + Citrate  (cytosol_0)
   Genes: fig|287.6625.peg.3635 or fig|287.6625.peg.1279